Methane metabolism in Lactobacillus amylovorus (strain GRL 1118)
Subsystem of Path2Models BMID000000142174, a genome-scale metabolic model of Lactobacillus amylovorus (strain GRL 1118). It holds 13 reactions and 23 genes.
The model assigns no subsystems; reactions are grouped by the KEGG pathway of their KEGG reaction, so a group may be only a fragment of its pathway. Arrows are two-way because the pipeline did not curate directions.

- D-fructofuranose 1,6-bisphosphate(4-) <-> D-glyceraldehyde 3-phosphate + glycerone phosphate in the intracellular. D-fructose-1,6-bisphosphate D-glyceraldehyde-3-phosphate-lyase (glycerone-phosphate-forming) (EC 4.1.2.13), encoded by LAB52_RS07890. KEGG R01068, R01070.
- H(+) + ADP + glycerone phosphate <-> ATP + glycerone in the intracellular. ATP:glycerone phosphotransferase (EC 2.7.1.29), encoded by dhaK or dhaL. KEGG R01011.
- 3-phospho-D-glycerate <-> 2-phospho-D-glycerate in the intracellular. 2-Phospho-D-glycerate 2,3-phosphomutase (EC 5.4.2.1, 5.4.2.4), encoded by LAB52_RS00225 or LAB52_RS00930 or LAB52_RS01630 or LAB52_RS01645 or LAB52_RS02635 or LAB52_RS04215 or LAB52_RS05470 or LAB52_RS05550 or LAB52_RS08280 or LAB52_RS08910. KEGG R01518.
- H2O + phosphoenolpyruvate <-> 2-phospho-D-glycerate in the intracellular. 2-phospho-D-glycerate hydro-lyase (phosphoenolpyruvate-forming) (EC 4.2.1.11), encoded by eno. KEGG R00658.
- H(+) + D-fructofuranose 1,6-bisphosphate(4-) + ADP <-> ATP + beta-D-fructofuranose 6-phosphate(2-) in the intracellular. ATP:D-fructose-6-phosphate 1-phosphotransferase (EC 2.7.1.11), encoded by pfkA. KEGG R00756, R04779.
- H2O + D-fructofuranose 1,6-bisphosphate(4-) <-> beta-D-fructofuranose 6-phosphate(2-) + phosphate in the intracellular. D-Fructose-1,6-bisphosphate 1-phosphohydrolase (EC 3.1.3.11), encoded by pfkA. KEGG R00762, R04780.
- CoA + acetyl phosphate(2-) <-> acetyl-CoA(4-) + phosphate in the intracellular. acetyl-CoA:phosphate acetyltransferase (EC 2.3.1.8), encoded by pta. KEGG R00230.
- acetyl phosphate(2-) + ADP <-> acetate + ATP in the intracellular. ATP:acetate phosphotransferase (EC 2.7.2.1, 2.7.2.15), encoded by LAB52_RS02410 or LAB52_RS03780 or LAB52_RS09035. KEGG R00315.
- H(+) + oxaloacetate + phosphate <-> CO(2) + H2O + phosphoenolpyruvate in the intracellular. phosphate:oxaloacetate carboxy-lyase (adding phosphate;phosphoenolpyruvate-forming) (EC 4.1.1.31), encoded by ppc or LAB52_RS02430. KEGG R00345.
- H2O + pyruvate + ATP <-> 2 H(+) + AMP + phosphoenolpyruvate + phosphate in the intracellular. ATP:pyruvate,water phosphotransferase (EC 2.7.9.2), encoded by pyk. KEGG R00199.
- (6R)-5,10-methylenetetrahydrofolate + H2O + glycine <-> L-serine + (6S)-5,6,7,8-tetrahydrofolate in the intracellular. 5,10-Methylenetetrahydrofolate:glycine hydroxymethyltransferase (EC 2.1.2.1), encoded by glyA. KEGG R00945.
- H2O + glycine + 5,10-methylenetetrahydromethanopterin(3-) <-> L-serine + 5,6,7,8-tetrahydromethanopterin(3-) in the intracellular. 5,10-methylenetetrahydromethanopterin:glycine hydroxymethyltransferase (EC 2.1.2.-, 2.1.2.1), encoded by glyA. KEGG R09099.
- L-serine + glyoxylate <-> glycine + 3-hydroxypyruvate in the intracellular. L-Serine:glyoxylate aminotransferase (EC 2.6.1.45), encoded by glyA. KEGG R00588.